EMBL GEMs Holdemanella biformis DSM 3989: Tyrosine, Tryptophan, and Phenylalanine Metabolism
Organism: Holdemanella biformis DSM 3989
15 reactions and 17 genes.
The model file names no subsystems; reactions are grouped by the subsystem or pathway that their identifiers have in BiGG, VMH, KEGG or MetaCyc, so a group may be only a fragment of its pathway.

1. 3-deoxy-D-arabino-heptulosonate 7-phosphate synthetase (DDPA), EC 2.5.1.54
   D-Erythrose 4-phosphate + H2O + Phosphoenolpyruvate -> 2-Dehydro-3-deoxy-D-arabino-heptonate 7-phosphate + Phosphate  (cytosol)
   Genes: aroF [WP_003864979_1] or EUBIFOR_RS10170 [WP_003865965_1]

2. 3-dehydroquinate synthase (DHQS), EC 4.2.3.4
   2-Dehydro-3-deoxy-D-arabino-heptonate 7-phosphate -> 3-Dehydroquinate + Phosphate  (cytosol)
   Genes: aroB [WP_003864711_1]

3. 3-dehydroquinate dehydratase, irreversible (DHQTi), EC 4.2.1.10
   3-Dehydroquinate -> 3-Dehydroshikimate + H2O  (cytosol)
   Genes: aroD [WP_003864289_1]

4. Shikimate dehydrogenase (SHK3Dr), EC 1.1.1.282
   3-Dehydroshikimate + H+ + NADPH <-> NADP+ + Shikimate  (cytosol)
   Genes: EUBIFOR_RS02330 [WP_003864294_1] or EUBIFOR_RS02355 [WP_003864299_1]

5. Shikimate kinase (SHKK), EC 2.7.1.71
   ATP + Shikimate -> ADP + H+ + Shikimate 5-phosphate  (cytosol)

6. 3-phosphoshikimate 1-carboxyvinyltransferase (PSCVT), EC 2.5.1.19
   Phosphoenolpyruvate + Shikimate 5-phosphate <-> 5-O-(1-Carboxyvinyl)-3-phosphoshikimate + Phosphate  (cytosol)
   Genes: aroA [WP_003864713_1]

7. Chorismate synthase (CHORS), EC 4.2.3.5
   5-O-(1-Carboxyvinyl)-3-phosphoshikimate -> Chorismate + Phosphate  (cytosol)
   Genes: aroC [WP_003864712_1]

8. Chorismate mutase (CHORM), EC 5.4.99.5
   Chorismate -> Prephenate  (cytosol)
   Genes: EUBIFOR_RS00080 [WP_003863833_1] or aroF [WP_003864979_1] or EUBIFOR_RS07120 [WP_003865316_1]

9. Prephenate dehydrogenase (PPND), EC 1.3.1.12
   NAD+ + Prephenate -> 3-(4-Hydroxyphenyl)pyruvate + CO2 + NADH  (cytosol)
   Genes: EUBIFOR_RS04250 [WP_003864714_1]

10. Tyrosine transaminase (TYRTA), EC 2.6.1.1, 2.6.1.5, 2.6.1.57
   2-Oxoglutarate + L-Tyrosine <-> 3-(4-Hydroxyphenyl)pyruvate + L-Glutamate  (cytosol)
   Genes: EUBIFOR_RS00285 [WP_003863874_1] or hisH [WP_003863876_1] or EUBIFOR_RS09100 [WP_003865738_1] or EUBIFOR_RS10435 [WP_003866019_1] or EUBIFOR_RS11620 [WP_003866266_1] or EUBIFOR_RS07390 [WP_040466332_1]

11. Phenylalanine transaminase (PHETA1), EC 2.6.1.9
   2-Oxoglutarate + L-Phenylalanine <-> L-Glutamate + Phenylpyruvate  (cytosol)
   Genes: EUBIFOR_RS00285 [WP_003863874_1] or hisH [WP_003863876_1] or EUBIFOR_RS09100 [WP_003865738_1] or EUBIFOR_RS10435 [WP_003866019_1] or EUBIFOR_RS11620 [WP_003866266_1] or EUBIFOR_RS07390 [WP_040466332_1]

12. Prephenate dehydratase (PPNDH), EC 4.2.1.91
   H+ + Prephenate -> CO2 + H2O + Phenylpyruvate  (cytosol)
   Genes: EUBIFOR_RS07120 [WP_003865316_1]

13. Indole 3 pyruvate decarboxylase (INDPYRD), EC 4.1.1.74
   H+ + Indolepyruvate <-> CO2 + Indole 3 acetaldehyde  (cytosol)

14. Indolepyruvate ferredoxin oxidoreductase (IORb)
   CoA + Indolepyruvate + Ferredoxin (oxidized form 4:2) <-> CO2 + H+ + Ferredoxin (reduced form 4:2) + S-2-(indol-3-yl)acetyl-CoA  (cytosol)

15. Tryptophan synthase (indole) (TRPS2), EC 4.2.1.20
   Indole + L-Serine -> H2O + L-Tryptophan  (cytosol)

Genes: EUBIFOR_RS00080, aroF, EUBIFOR_RS07120, aroC, EUBIFOR_RS10170, aroB, aroD, EUBIFOR_RS00285, hisH, EUBIFOR_RS09100, EUBIFOR_RS10435, EUBIFOR_RS11620, EUBIFOR_RS07390, EUBIFOR_RS04250, aroA, EUBIFOR_RS02330, EUBIFOR_RS02355